One subsystem of Path2Models BMID000000140747, a genome-scale metabolic model of Geobacter lovleyi (strain ATCC BAA-1151 / DSM 17278 / SZ): 42 reactions and 60 genes.
The model assigns no subsystems; reactions are grouped by the KEGG pathway of their KEGG reaction, so a group may be only a fragment of its pathway. Arrows are two-way because the pipeline did not curate directions.

1. GDP-L-fucose:NADP+ 4-oxidoreductase (3,5-epimerizing), EC 1.1.1.271
   H(+) + GDP-4-dehydro-6-deoxy-alpha-D-mannose(2-) + NADPH ⇌ GDP-beta-L-fucose(2-) + NADP(+)  (intracellular)
   Genes: Glov_0785 or Glov_2751
   KEGG R05692

2. UDP-N-acetylmuramate:NADP+ oxidoreductase, EC 1.1.1.158
   H(+) + UDP-N-acetyl-3-O-(1-carboxylatovinyl)-alpha-D-glucosamine + NADPH ⇌ NADP(+) + UDP-N-acetyl-alpha-D-muramate  (intracellular)
   Genes: Glov_0668 or MetaCyc_GH32_670_MONOMER
   KEGG R03192

3. CDP-4-dehydro-3,6-dideoxy-D-glucose:NADP+ 3-oxydoreductase, EC 1.17.1.1
   H(+) + CDP-4-dehydro-6-deoxy-D-glucose(2-) + NADPH ⇌ CDP-4-dehydro-3,6-dideoxy-D-glucose(2-) + H2O + NADP(+)  (intracellular)
   Genes: Glov_0784 or Glov_0798
   KEGG R03392

4. CDP-4-dehydro-3,6-dideoxy-D-glucose:NAD+ 3-oxydoreductase, EC 1.17.1.1
   H(+) + NADH(2-) + CDP-4-dehydro-6-deoxy-D-glucose(2-) ⇌ CDP-4-dehydro-3,6-dideoxy-D-glucose(2-) + H2O + NAD(+)  (intracellular)
   Genes: Glov_0784 or Glov_0798
   KEGG R03391

5. UDP-glucose:NAD+ 6-oxidoreductase, EC 1.1.1.22
   H2O + UDP-D-glucose(2-) + 2 NAD(+) ⇌ 3 H(+) + 2 NADH(2-) + UDP-alpha-D-glucuronate(3-)  (intracellular)
   Genes: Glov_1142 or MetaCyc_GH32_1154_MONOMER
   KEGG R00286

6. UDP-N-acetylmuramate:NADP+ oxidoreductase, EC 1.1.1.158
   H(+) + NADH(2-) + UDP-N-acetyl-3-O-(1-carboxylatovinyl)-alpha-D-glucosamine ⇌ UDP-N-acetyl-alpha-D-muramate + NAD(+)  (intracellular)
   Genes: Glov_0668
   KEGG R03191

7. UDP-N-acetyl-D-glucosamine:NAD+ 6-oxidoreductase, EC 1.1.1.136
   H2O + UDP-N-acetyl-alpha-D-glucosamine(2-) + 2 NAD(+) ⇌ 3 H(+) + 2 NADH(2-) + UDP-N-2-acetamido-2-deoxy-alpha-D-glucuronate  (intracellular)
   Genes: Glov_1508
   KEGG R00421

8. UDP-N-acetyl-2-amino-2-deoxy-alpha-D-glucuronate:NAD+ 3-oxidoreductase, EC 1.1.1.-, 1.1.1.335
   H(+) + NADH(2-) + UDP-2-acetamido-2-deoxy-alpha-D-ribo-hex-3-uluronate ⇌ UDP-N-2-acetamido-2-deoxy-alpha-D-glucuronate + NAD(+)  (intracellular)
   Genes: Glov_1510
   KEGG R10140

9. UDP-glucuronate 4-epimerase, EC 5.1.3.6
   UDP-alpha-D-galacturonate ⇌ UDP-alpha-D-glucuronate(3-)  (intracellular)
   Genes: Glov_0479
   KEGG R01385

10. GDP-mannose 4,6-hydro-lyase (GDP-4-dehydro-6-deoxy-D-mannose-forming), EC 4.2.1.47
   H2O + GDP-4-dehydro-6-deoxy-alpha-D-mannose(2-) ⇌ GDP-alpha-D-mannose  (intracellular)
   Genes: Glov_0773 or Glov_1491 or MetaCyc_GH32_782_MONOMER or MetaCyc_GH32_1510_MONOMER
   KEGG R00888

11. GTP:alpha-D-mannose-1-phosphate guanylyltransferase, EC 2.7.7.13
   H(+) + GTP + alpha-D-mannose 1-phosphate(2-) ⇌ diphosphate(3-) + GDP-alpha-D-mannose  (intracellular)
   Genes: Glov_0407 or Glov_1661
   KEGG R00885

12. GDP:D-mannose-1-phosphate guanylyltransferase, EC 2.7.7.22
   H(+) + GDP-alpha-D-mannose + phosphate ⇌ H(+) + GDP(2-) + alpha-D-mannose 1-phosphate(2-)  (intracellular)
   Genes: Glov_0407 or Glov_1661 or MetaCyc_GH32_1686_MONOMER
   KEGG R00883

13. D-mannose 6-phosphate 1,6-phosphomutase, EC 5.4.2.8
   alpha-D-mannose 1-phosphate(2-) ⇌ D-mannopyranose 6-phosphate(2-)  (intracellular)
   Genes: Glov_0407
   KEGG R01818

14. Protein-N(pai)-phosphohistidine:sugar N(pai)-phosphotransferase, EC 2.7.1.69
   2 H(+) + D-mannopyranose 6-phosphate(2-) + Protein histidine ⇌ D-mannopyranose + Protein N(pi)-phospho-L-histidine  (intracellular)
   Genes: Glov_2162
   KEGG R02630

15. ATP:D-mannose 6-phosphotransferase, EC 2.7.1.1, 2.7.1.7
   H(+) + D-mannopyranose 6-phosphate(2-) + ADP ⇌ D-mannopyranose + ATP  (intracellular)
   Genes: Glov_2162
   KEGG R01326

16. D-mannose-6-phosphate aldose-ketose-isomerase, EC 5.3.1.8
   beta-D-fructofuranose 6-phosphate(2-) ⇌ D-mannopyranose 6-phosphate(2-)  (intracellular)
   Genes: Glov_1660 or MetaCyc_GH32_1685_MONOMER
   KEGG R00772, R01819

17. UTP:alpha-D-glucose-1-phosphate uridylyltransferase, EC 2.7.7.9
   H(+) + diphosphate(3-) + UDP-D-glucose(2-) ⇌ H(+) + UTP (3-) + alpha-D-glucose 1-phosphate(2-)  (intracellular)
   Genes: Glov_0507 or MetaCyc_GH32_509_MONOMER
   KEGG R00289

18. alpha-D-Glucose 1-phosphate 1,6-phosphomutase, EC 5.4.2.10, 5.4.2.2, 5.4.2.5, 5.4.2.6, 5.4.2.8
   alpha-D-glucose 6-phosphate(2-) ⇌ alpha-D-glucose 1-phosphate(2-)  (intracellular)
   Genes: Glov_1605 or MetaCyc_GH32_1624_MONOMER or MetaCyc_GH32_3372_MONOMER
   KEGG R00959

19. UDP-glucose:alpha-D-galactose-1-phosphate uridylyltransferase, EC 2.7.7.12
   alpha-D-galactose 1-phosphate(2-) + UDP-D-glucose(2-) ⇌ alpha-D-glucose 1-phosphate(2-) + UDP-alpha-D-galactose  (intracellular)
   Genes: Glov_0409 or MetaCyc_GH32_410_MONOMER
   KEGG R00955

20. CTP:alpha-D-glucose-1-phosphate cytidylyltransferase, EC 2.7.7.33
   H(+) + diphosphate(3-) + CDP-D-glucose(2-) ⇌ H(+) + CTP(3-) + alpha-D-glucose 1-phosphate(2-)  (intracellular)
   Genes: Glov_0782 or MetaCyc_GH32_791_MONOMER
   KEGG R00956

21. CTP:N-acetylneuraminate cytidylyltransferase, EC 2.7.7.43
   H(+) + diphosphate(3-) + CMP-N-acetyl-beta-neuraminate ⇌ N-acetylneuraminate + CTP(3-)  (intracellular)
   Genes: Glov_3400
   KEGG R01117

22. phosphoenolpyruvate:N-acetyl-D-mannosamine C-(1-carboxyvinyl)transferase (phosphate-hydrolysing, 2-carboxy-2-oxoethyl-forming), EC 2.5.1.56, 4.1.3.19
   H2O + N-acetyl-alpha-D-mannosamine + phosphoenolpyruvate ⇌ N-acetylneuraminate + phosphate  (intracellular)
   Genes: Glov_3405
   KEGG R01804

23. CTP:N-glycoloylneuraminate cytidylyltransferase, EC 2.7.7.43
   H(+) + diphosphate(3-) + CMP-N-glycoloyl-beta-neuraminate(2-) ⇌ N-glycoloylneuraminate + CTP(3-)  (intracellular)
   Genes: Glov_3400
   KEGG R04215

24. ATP:alpha-D-glucose-1-phosphate adenylyltransferase, EC 2.7.7.27
   H(+) + ATP + alpha-D-glucose 1-phosphate(2-) ⇌ diphosphate(3-) + ADP-D-glucose  (intracellular)
   Genes: Glov_1543 or MetaCyc_GH32_1562_MONOMER
   KEGG R00948

25. UTP:N-acetyl-alpha-D-glucosamine-1-phosphate uridylyltransferase, EC 2.7.7.23
   H(+) + diphosphate(3-) + UDP-N-acetyl-alpha-D-glucosamine(2-) ⇌ H(+) + UTP (3-) + N-acetyl-alpha-D-glucosamine 1-phosphate(2-)  (intracellular)
   Genes: Glov_0702 or MetaCyc_GH32_706_MONOMER
   KEGG R00416

26. Acetyl-CoA:D-glucosamine-1-phosphate N-acetyltransferase, EC 2.3.1.157
   H(+) + CoA + N-acetyl-alpha-D-glucosamine 1-phosphate(2-) ⇌ acetyl-CoA(4-) + alpha-D-glucosamine 1-phosphate(1-)  (intracellular)
   Genes: Glov_0702 or MetaCyc_GH32_706_MONOMER
   KEGG R05332

27. D-Glucosamine 1-phosphate 1,6-phosphomutase, EC 5.4.2.10, 5.4.2.2
   alpha-D-glucosamine 1-phosphate(1-) ⇌ 2-ammonio-2-deoxy-D-glucopyranose 6-phosphate(1-)  (intracellular)
   Genes: Glov_2525 or MetaCyc_GH32_2564_MONOMER
   KEGG R02060

28. L-glutamine:D-fructose-6-phosphate isomerase (deaminating), EC 2.6.1.16
   L-glutamine zwitterion + beta-D-fructofuranose 6-phosphate(2-) ⇌ 2-ammonio-2-deoxy-D-glucopyranose 6-phosphate(1-) + L-glutamate  (intracellular)
   Genes: Glov_0808 or Glov_1512 or MetaCyc_GH32_817_MONOMER or MetaCyc_GH32_1531_MONOMER
   KEGG R00768

29. D-glucosamine-6-phosphate aminohydrolase (ketol isomerizing), EC 3.5.99.6
   H2O + 2-ammonio-2-deoxy-D-glucopyranose 6-phosphate(1-) ⇌ NH4(+) + beta-D-fructofuranose 6-phosphate(2-)  (intracellular)
   Genes: Glov_0808 or Glov_1512
   KEGG R00765

30. alpha-D-Glucose 6-phosphate ketol-isomerase, EC 5.3.1.9
   beta-D-fructofuranose 6-phosphate(2-) ⇌ alpha-D-glucose 6-phosphate(2-)  (intracellular)
   Genes: Glov_2020 or MetaCyc_GH32_2053_MONOMER
   KEGG R02740

31. ATP:alpha-D-glucose 6-phosphotransferase, EC 2.7.1.1, 2.7.1.2
   H(+) + alpha-D-glucose 6-phosphate(2-) + ADP ⇌ ATP + alpha-D-glucose  (intracellular)
   Genes: Glov_1263
   KEGG R01786

32. Polyphosphate:D-glucose 6-phosphotransferase, EC 2.7.1.63
   an oligophosphate + alpha-D-glucose ⇌ an oligophosphate + alpha-D-glucose 6-phosphate(2-)  (intracellular)
   Genes: Glov_1263
   KEGG R02189

33. UDP-2-acetamido-3-amino-2,3-dideoxy-alpha-D-glucuronate:2-oxoglutarate aminotransferase, EC 2.6.1.-, 2.6.1.98
   2-oxoglutarate + UDP-2-acetamido-3-amino-2,3-dideoxy-alpha-D-glucuronate ⇌ UDP-2-acetamido-2-deoxy-alpha-D-ribo-hex-3-uluronate + L-glutamate  (intracellular)
   Genes: Glov_1506
   KEGG R10141

34. UTP:alpha-D-galactose-1-phosphate uridylyltransferase, EC 2.7.7.10
   H(+) + diphosphate(3-) + UDP-alpha-D-galactose ⇌ H(+) + UTP (3-) + alpha-D-galactose 1-phosphate(2-)  (intracellular)
   Genes: Glov_0409
   KEGG R00502

35. UDP-glucose 4-epimerase, EC 5.1.3.2
   UDP-D-glucose(2-) ⇌ UDP-alpha-D-galactose  (intracellular)
   Genes: Glov_0877 or Glov_3365 or MetaCyc_GH32_887_MONOMER
   KEGG R00291

36. UDP-4-deoxy-4-formamido-L-arabinose:undecaprenyl-phosphate 4-deoxy-4-formamido-L-arabinosyltransferase, EC 2.4.2.-, 2.7.8.30, 2.7.8.-
   UDP-4-deoxy-4-formamido-beta-L-arabinose + ditrans,octacis-undecaprenyl phosphate ⇌ 4-deoxy-4-formamido-alpha-L-arabinopyranosyl di-trans,octa-cis-undecaprenyl phosphate + UDP  (intracellular)
   Genes: Glov_3635
   KEGG R07661

37. Phosphoenolpyruvate:UDP-N-acetyl-D-glucosamine 1-carboxyvinyl-transferase, EC 2.5.1.7
   UDP-N-acetyl-alpha-D-glucosamine(2-) + phosphoenolpyruvate ⇌ UDP-N-acetyl-3-O-(1-carboxylatovinyl)-alpha-D-glucosamine + phosphate  (intracellular)
   Genes: Glov_0818 or MetaCyc_GH32_827_MONOMER
   KEGG R00660

38. chitobiose N-acetylglucosaminohydrolase, EC 3.2.1.52
   N,N'-diacetylchitobiose + H2O ⇌ 2 N-acetyl-D-glucosamine  (intracellular)
   Genes: Glov_0717 or Glov_0719 or MetaCyc_GH32_723_MONOMER
   KEGG R00022, R06141

39. CDPglucose 4,6-hydro-lyase, EC 4.2.1.45
   CDP-4-dehydro-6-deoxy-D-glucose(2-) + H2O ⇌ CDP-D-glucose(2-)  (intracellular)
   Genes: Glov_0783 or MetaCyc_GH32_792_MONOMER
   KEGG R02426

40. 2,3-diacetamido-2,3-dideoxy-alpha-D-glucuronate 2-epimerase, EC 5.1.3.23
   UDP-2,3-diacetamido-2,3-dideoxy-alpha-D-glucuronate ⇌ UDP-2,3-diacetamido-2,3-dideoxy-alpha-D-mannuronate  (intracellular)
   Genes: Glov_1505
   KEGG R09600

41. phosphoenolpyruvate:N-acetyl-D-mannosamine-6-phosphate C-(1-carboxyvinyl)transferase (phosphate-hydrolysing, 2-carboxy-2-oxoethyl-forming), EC 2.5.1.56, 2.5.1.57
   N-acetyl-D-mannosamine-6-phosphate + H2O + phosphoenolpyruvate ⇌ N-acetylneuraminate-9-phosphate + phosphate  (intracellular)
   Genes: Glov_3405 or MetaCyc_GH32_3457_MONOMER
   KEGG R04435

42. UDP-N-acetyl-D-glucosamine 2-epimerase, EC 5.1.3.14
   UDP-N-acetyl-alpha-D-glucosamine(2-) ⇌ UDP-N-acetyl-alpha-D-mannosamine  (intracellular)
   Genes: MetaCyc_GH32_1524_MONOMER
   KEGG R00420

Genes: Glov_2020, MetaCyc_GH32_2053_MONOMER, Glov_1605, MetaCyc_GH32_1624_MONOMER, MetaCyc_GH32_3372_MONOMER, Glov_1263, Glov_0507, MetaCyc_GH32_509_MONOMER, Glov_1142, MetaCyc_GH32_1154_MONOMER, Glov_2162, Glov_1660, MetaCyc_GH32_1685_MONOMER, Glov_0407, Glov_0785, Glov_2751, Glov_0773, Glov_1491, MetaCyc_GH32_782_MONOMER, MetaCyc_GH32_1510_MONOMER, Glov_1661, Glov_0877, Glov_3365, MetaCyc_GH32_887_MONOMER, Glov_0409, MetaCyc_GH32_410_MONOMER, Glov_0808, Glov_1512, MetaCyc_GH32_817_MONOMER, MetaCyc_GH32_1531_MONOMER, Glov_0782, MetaCyc_GH32_791_MONOMER, Glov_0479, Glov_1543, MetaCyc_GH32_1562_MONOMER, Glov_0702, MetaCyc_GH32_706_MONOMER, Glov_3400, Glov_2525, MetaCyc_GH32_2564_MONOMER, Glov_3635, Glov_0818, MetaCyc_GH32_827_MONOMER, Glov_0668, MetaCyc_GH32_670_MONOMER, Glov_3405, Glov_1508, Glov_0717, Glov_0719, MetaCyc_GH32_723_MONOMER, Glov_0783, MetaCyc_GH32_792_MONOMER, Glov_0784, Glov_0798, Glov_1510, Glov_1506, Glov_1505, MetaCyc_GH32_1686_MONOMER, MetaCyc_GH32_3457_MONOMER, MetaCyc_GH32_1524_MONOMER

Subsystem: Amino sugar and nucleotide sugar metabolism